Transport, extracellular in Cutibacterium acnes HL096PA2 (part 3 of 3)
Subsystem of AGORA2 Cutibacterium acnes HL096PA2, a genome-scale metabolic model of Cutibacterium acnes HL096PA2, version 2.01. It holds 461 reactions and 123 genes.

- Metronidazole [cytosol] -> Metronidazole [extracellular space]. beta-glucuronidase reaction product export Metronidazole, no gene assigned.
- H+ [cytosol] + Nicotinate [cytosol] <-> H+ [extracellular space] + Nicotinate [extracellular space]. Nicotinic acid transport by proton symport reversible, no gene assigned.
- H+ [extracellular space] + Sodium [cytosol] <-> H+ [cytosol] + Sodium [extracellular space]. Sodium Proton Antiporter (H:Na Is 1:1), encoded by HMPREF9338_RS03135.
- Ammonium [extracellular space] <-> Ammonium [cytosol]. Transport of Ammonium ion (EC 3.2.1.18), no gene assigned.
- Nitrite [cytosol] + Nitrate [extracellular space] -> Nitrite [extracellular space] + Nitrate [cytosol]. nitrate transport in via nitrite antiport, encoded by 765058.3.931_9.peg.
- Nisoldipine (M5) Glucuronide [extracellular space] -> Nisoldipine (M5) Glucuronide [cytosol]. transport of D-Glucuronate Nisoldipine (M5) Glucuronide, encoded by 765058.3.344_58.peg.
- Nisoldipine (M5) [cytosol] -> Nisoldipine (M5) [extracellular space]. beta-glucuronidase reaction product export Nisoldipine (M5), no gene assigned.
- Norverapamil Glucuronide [extracellular space] -> Norverapamil Glucuronide [cytosol]. transport of D-Glucuronate Norverapamil Glucuronide, encoded by 765058.3.344_58.peg.
- Norverapamil [cytosol] -> Norverapamil [extracellular space]. beta-glucuronidase reaction product export Norverapamil, no gene assigned.
- N-Hydroxylated Phenacetin Glucuronide [extracellular space] -> N-Hydroxylated Phenacetin Glucuronide [cytosol]. transport of D-Glucuronate N-Hydroxylated Phenacetin Glucuronide, encoded by 765058.3.344_58.peg.
- N-Hydroxylated Phenacetin [cytosol] -> N-Hydroxylated Phenacetin [extracellular space]. beta-glucuronidase reaction product export N-Hydroxylated Phenacetin, no gene assigned.
- O2 [extracellular space] -> O2 [cytosol]. O2 transport in via diffusion, no gene assigned.
- O-Desmethylepigalantamine Glucuronide [extracellular space] -> O-Desmethylepigalantamine Glucuronide [cytosol]. transport of D-Glucuronate O-Desmethylepigalantamine Glucuronide, encoded by 765058.3.344_58.peg.
- O-Desmethylepigalantamine [cytosol] -> O-Desmethylepigalantamine [extracellular space]. beta-glucuronidase reaction product export O-Desmethylepigalantamine, no gene assigned.
- O-Desmethylgalantamine Glucuronide [extracellular space] -> O-Desmethylgalantamine Glucuronide [cytosol]. transport of D-Glucuronate O-Desmethylgalantamine Glucuronide, encoded by 765058.3.344_58.peg.
- O-Desmethylgalantamine [cytosol] -> O-Desmethylgalantamine [extracellular space]. beta-glucuronidase reaction product export O-Desmethylgalantamine, no gene assigned.
- Etravarine Monohydroxylated Glucuronide (M7) [extracellular space] -> Etravarine Monohydroxylated Glucuronide (M7) [cytosol]. transport of D-Glucuronate Etravarine Monohydroxylated Glucuronide (M7), encoded by 765058.3.344_58.peg.
- Etravarine Monohydroxylated (M1, M2, M3) [cytosol] -> Etravarine Monohydroxylated (M1, M2, M3) [extracellular space]. beta-glucuronidase reaction product export Etravarine Monohydroxylated (M1  M2  M3), no gene assigned.
- Phenobarbital O-Glucuronide [extracellular space] -> Phenobarbital O-Glucuronide [cytosol]. transport of D-Glucuronate Phenobarbital O-Glucuronide, encoded by 765058.3.344_58.peg.
- P-Hydroxyphenobarbital [cytosol] -> P-Hydroxyphenobarbital [extracellular space]. beta-glucuronidase reaction product export P-Hydroxyphenobarbital, no gene assigned.
- ATP [cytosol] + H2O [cytosol] + Lead [cytosol] -> ADP [cytosol] + H+ [cytosol] + Lead [extracellular space] + phosphate [cytosol]. Lead (Pb+2) ABC transporter, encoded by HMPREF9338_RS08160 or HMPREF9338_RS01280.
- H+ [extracellular space] + L-phenylalanine [extracellular space] <-> H+ [cytosol] + L-phenylalanine [cytosol]. L-phenylalanine reversible transport via proton symport, encoded by 765058.3.2049_17.peg or 765058.3.47_17.peg.
- 3-(3-Hydroxyphenyl)Propionate Glucuronide [extracellular space] -> 3-(3-Hydroxyphenyl)Propionate Glucuronide [cytosol]. transport of D-Glucuronate 3-(3-hydroxyphenyl)propionate glucuronide, encoded by 765058.3.344_58.peg.
- p-hydroxyphenylpropionic acid [cytosol] -> p-hydroxyphenylpropionic acid [extracellular space]. beta-glucuronidase reaction product export 3-(3-hydroxyphenyl)propionate, no gene assigned.
- Phenacetin Glucuronide [extracellular space] -> Phenacetin Glucuronide [cytosol]. transport of D-Glucuronate Phenacetin Glucuronide, encoded by 765058.3.344_58.peg.
- Pimelate [extracellular space] <-> Pimelate [cytosol]. pimelate transport via diffusion, reversible, no gene assigned.
- ATP [cytosol] + H2O [cytosol] + phosphate [extracellular space] -> ADP [cytosol] + H+ [cytosol] + 2 phosphate [cytosol]. phosphate transport via ABC system (EC 3.6.3.27), encoded by HMPREF9338_RS03660 and HMPREF9338_RS03665 and HMPREF9338_RS03655 and HMPREF9338_RS03670.
- H+ [extracellular space] + phosphate [extracellular space] <-> H+ [cytosol] + phosphate [cytosol]. Transport of Orthophosphate (EC 3.2.1.18), encoded by HMPREF9338_RS00275.
- Sodium [extracellular space] + (R)-Pantothenate [extracellular space] -> Sodium [cytosol] + (R)-Pantothenate [cytosol]. Pantothenate sodium symporter, no gene assigned.
- H+ [cytosol] + Propionate [cytosol] <-> H+ [extracellular space] + Propionate [extracellular space]. Propionate transport via proton symport reversible, no gene assigned.
- Diphosphate [cytosol] -> Diphosphate [extracellular space]. Diphosphate exporter, encoded by HMPREF9338_RS00275.
- Probenecid Acyl Beta-D-Glucuronide [extracellular space] -> Probenecid Acyl Beta-D-Glucuronide [cytosol]. transport of D-Glucuronate Probenecid Acyl Beta-D-Glucuronide, encoded by 765058.3.344_58.peg.
- Probenecid [cytosol] -> Probenecid [extracellular space]. beta-glucuronidase reaction product export Probenecid, no gene assigned.
- Prontosil Glucuronide [extracellular space] -> Prontosil Glucuronide [cytosol]. transport of D-Glucuronate Prontosil Glucuronide, encoded by 765058.3.344_58.peg.
- Prontosil [cytosol] -> Prontosil [extracellular space]. beta-glucuronidase reaction product export Prontosil, no gene assigned.
- Propranolol Glucuronide [extracellular space] -> Propranolol Glucuronide [cytosol]. transport of D-Glucuronate Propranolol Glucuronide, encoded by 765058.3.344_58.peg.
- Propranolol [cytosol] -> Propranolol [extracellular space]. beta-glucuronidase reaction product export Propranolol, no gene assigned.
- ATP [cytosol] + H2O [cytosol] + L-proline [extracellular space] -> ADP [cytosol] + H+ [cytosol] + phosphate [cytosol] + L-proline [cytosol]. L-proline transport via ABC system, encoded by (HMPREF9338_RS03970 or HMPREF9338_RS06500) or HMPREF9338_RS03955.
- Paroxetine Mii Glucuronide [extracellular space] -> Paroxetine Mii Glucuronide [cytosol]. transport of D-Glucuronate Paroxetine Mii Glucuronide, encoded by 765058.3.344_58.peg.
- Paroxetine Mii [cytosol] -> Paroxetine Mii [extracellular space]. beta-glucuronidase reaction product export Paroxetine Mii, no gene assigned.
- Paroxetine Mi Glucuronide [extracellular space] -> Paroxetine Mi Glucuronide [cytosol]. transport of D-Glucuronate Paroxetine Mi Glucuronide, encoded by 765058.3.344_58.peg.
- Paroxetine Mi [cytosol] -> Paroxetine Mi [extracellular space]. beta-glucuronidase reaction product export Paroxetine Mi, no gene assigned.
- pitavastatin-glucuronide [extracellular space] -> pitavastatin-glucuronide [cytosol]. transport of D-Glucuronate pitavastatin-glucuronide, encoded by 765058.3.344_58.peg.
- pitavastatin [cytosol] -> pitavastatin [extracellular space]. beta-glucuronidase reaction product export pitavastatin, no gene assigned.
- pravastatin glucuronide [extracellular space] -> pravastatin glucuronide [cytosol]. transport of D-Glucuronate pravastatin glucuronide, encoded by 765058.3.344_58.peg.
- pravastatin [cytosol] -> pravastatin [extracellular space]. beta-glucuronidase reaction product export pravastatin, no gene assigned.
- ATP [cytosol] + H2O [cytosol] + Pyridoxine [extracellular space] -> ADP [cytosol] + H+ [cytosol] + phosphate [cytosol] + Pyridoxine [cytosol]. Pyridoxine transport via ECF transporter, no gene assigned.
- Lactam N-Glucuronide Of R406 [extracellular space] -> Lactam N-Glucuronide Of R406 [cytosol]. transport of D-Glucuronate Lactam N-Glucuronide Of R406, encoded by 765058.3.344_58.peg.
- R406 [cytosol] -> R406 [extracellular space]. beta-glucuronidase reaction product export R406, no gene assigned.
- Glucuronide R529 [extracellular space] -> Glucuronide R529 [cytosol]. transport of D-Glucuronate Glucuronide R529, encoded by 765058.3.344_58.peg.
- R529 [cytosol] -> R529 [extracellular space]. beta-glucuronidase reaction product export R529, no gene assigned.
- regorafenib-N-ß-glucuronide [extracellular space] -> regorafenib-N-ß-glucuronide [cytosol]. Transport of regorafenib-glucuronide, encoded by 765058.3.344_58.peg.
- Regorafenib [cytosol] -> Regorafenib [extracellular space]. beta-glucuronidase reaction product export regorafenib, no gene assigned.
- Repaglinide Acyl-Beta-D-Glucuronide [extracellular space] -> Repaglinide Acyl-Beta-D-Glucuronide [cytosol]. transport of D-Glucuronate Repaglinide Acyl-Beta-D-Glucuronide, encoded by 765058.3.344_58.peg.
- Repaglinide [cytosol] -> Repaglinide [extracellular space]. beta-glucuronidase reaction product export Repaglinide, no gene assigned.
- SKF 104557 Carbamyl Glucuronide [extracellular space] -> SKF 104557 Carbamyl Glucuronide [cytosol]. transport of D-Glucuronate SKF 104557 Carbamyl Glucuronide, encoded by 765058.3.344_58.peg.
- SKF 104557 (N-Despropyl Ropinirole) [cytosol] -> SKF 104557 (N-Despropyl Ropinirole) [extracellular space]. beta-glucuronidase reaction product export SKF 104557  (N-Despropyl Ropinirole), no gene assigned.
- SKF 96990 Glucuronide [extracellular space] -> SKF 96990 Glucuronide [cytosol]. transport of D-Glucuronate SKF 96990 Glucuronide, encoded by 765058.3.344_58.peg.
- SKF 96990 [cytosol] -> SKF 96990 [extracellular space]. beta-glucuronidase reaction product export SKF 96990, no gene assigned.
- SKF 89124 Glucuronide [extracellular space] -> SKF 89124 Glucuronide [cytosol]. transport of D-Glucuronate SKF 89124 Glucuronide, encoded by 765058.3.344_58.peg.
- Hydroxy Ropinirole [cytosol] -> Hydroxy Ropinirole [extracellular space]. beta-glucuronidase reaction product export Hydroxy Ropinirole, no gene assigned.
- rosuvastatin-glucuronide [extracellular space] -> rosuvastatin-glucuronide [cytosol]. transport of D-Glucuronate rosuvastatin-glucuronide, encoded by 765058.3.344_58.peg.
- rosuvastatin [cytosol] -> rosuvastatin [extracellular space]. beta-glucuronidase reaction product export rosuvastatin, no gene assigned.
- R-6-Hydroxywarfarin Glucuronate [extracellular space] -> R-6-Hydroxywarfarin Glucuronate [cytosol]. transport of D-Glucuronate R-6-Hydroxywarfarin Glucuronate, encoded by 765058.3.344_58.peg.
- R-6-Hydroxywarfarin [cytosol] -> R-6-Hydroxywarfarin [extracellular space]. beta-glucuronidase reaction product export R-6-Hydroxywarfarin, no gene assigned.
- R-7-Hydroxy Warfarin Glucuronate [extracellular space] -> R-7-Hydroxy Warfarin Glucuronate [cytosol]. transport of D-Glucuronate R-7-Hydroxy Warfarin Glucuronate, encoded by 765058.3.344_58.peg.
- R-7-Hydroxywarfarin [cytosol] -> R-7-Hydroxywarfarin [extracellular space]. beta-glucuronidase reaction product export R-7-Hydroxywarfarin, no gene assigned.
- R-8-Hydroxywarfarin Glucuronate [extracellular space] -> R-8-Hydroxywarfarin Glucuronate [cytosol]. transport of D-Glucuronate R-8-Hydroxywarfarin Glucuronate, encoded by 765058.3.344_58.peg.
- R-8-Hydroxywarfarin [cytosol] -> R-8-Hydroxywarfarin [extracellular space]. beta-glucuronidase reaction product export R-8-Hydroxywarfarin, no gene assigned.
- Phosphoenolpyruvate [cytosol] + Salicin [extracellular space] -> Pyruvate [cytosol] + Salicin 6-phosphate [cytosol]. salicin transport via PEP:Pyr PTS, encoded by unknown gene and HMPREF9338_RS03720 and HMPREF9338_RS10180 and HMPREF9338_RS10180 and HMPREF9338_RS10180.
- Phosphoenolpyruvate [cytosol] + D-glucitol [extracellular space] -> Pyruvate [cytosol] + D-Sorbitol 6-phosphate [cytosol]. D sorbitol transport via PEPPyr PTS, encoded by HMPREF9338_RS03720 and (HMPREF9338_RS06540 or HMPREF9338_RS03740) and unknown gene and HMPREF9338_RS06535 and HMPREF9338_RS06530.
- Sb-611855 (Intermediate Of M3) [cytosol] -> Sb-611855 (Intermediate Of M3) [extracellular space]. beta-glucuronidase reaction product export Sb-611855 (Intermediate Of M3), no gene assigned.
- Sb_Y (Intermediate Of M4) [cytosol] -> Sb_Y (Intermediate Of M4) [extracellular space]. beta-glucuronidase reaction product export Sb_Y (Intermediate Of M4), no gene assigned.
- SCH 488128 [extracellular space] -> SCH 488128 [cytosol]. transport of D-Glucuronate SCH 488128, encoded by 765058.3.344_58.peg.
- SCH 57871 Glucuronide [extracellular space] -> SCH 57871 Glucuronide [cytosol]. transport of D-Glucuronate SCH 57871 Glucuronide, encoded by 765058.3.344_58.peg.
- SCH 57871 [cytosol] -> SCH 57871 [extracellular space]. beta-glucuronidase reaction product export SCH 57871, no gene assigned.
- Nw 1689 Acyl Glucuronide [extracellular space] -> Nw 1689 Acyl Glucuronide [cytosol]. transport of D-Glucuronate Nw 1689 Acyl Glucuronide, encoded by 765058.3.344_58.peg.
- Nw 1689 (N-Dealkylated Safinamide) [cytosol] -> Nw 1689 (N-Dealkylated Safinamide) [extracellular space]. beta-glucuronidase reaction product export Nw 1689 (N-Dealkylated Safinamide), no gene assigned.
- Sulfathiazole Glucuronide [extracellular space] -> Sulfathiazole Glucuronide [cytosol]. transport of D-Glucuronate Sulfathiazole Glucuronide, encoded by 765058.3.344_58.peg.
- Sulfathiazole [cytosol] -> Sulfathiazole [extracellular space]. beta-glucuronidase reaction product export Sulfathiazole, no gene assigned.
- simvastatin-acyl-glucuronide [extracellular space] -> simvastatin-acyl-glucuronide [cytosol]. transport of D-Glucuronate simvastatin-acyl-glucuronide, encoded by 765058.3.344_58.peg.
- 2-Sulfamoylacetylphenol Glucuronide [extracellular space] -> 2-Sulfamoylacetylphenol Glucuronide [cytosol]. transport of D-Glucuronate 2-Sulfamoylacetylphenol Glucuronide, encoded by 765058.3.344_58.peg.
- 2-Sulfamoylacetylphenol [cytosol] -> 2-Sulfamoylacetylphenol [extracellular space]. beta-glucuronidase reaction product export 2-Sulfamoylacetylphenol, no gene assigned.
- simvastatin dihydroxy acid form [cytosol] -> simvastatin dihydroxy acid form [extracellular space]. beta-glucuronidase reaction product export simvastatin dihydroxy acid form, no gene assigned.
- SN38 glucuronide [extracellular space] -> SN38 glucuronide [cytosol]. transport of D-Glucuronate SN38 glucuronide, encoded by 765058.3.344_58.peg.
- SN-38 [cytosol] -> SN-38 [extracellular space]. beta-glucuronidase reaction product export SN-38 (active metabolite of irinotecan), no gene assigned.
- H+ [extracellular space] + sulfate [extracellular space] <-> H+ [cytosol] + sulfate [cytosol]. sulfate transport in via proton symport, no gene assigned.
- ATP [cytosol] + H2O [cytosol] + Spermidine [extracellular space] -> ADP [cytosol] + H+ [cytosol] + phosphate [cytosol] + Spermidine [cytosol]. spermidine transport via ABC system (EC 3.6.3.31), no gene assigned.
- Sulfinpyrazone Glucuronide [extracellular space] -> Sulfinpyrazone Glucuronide [cytosol]. transport of D-Glucuronate Sulfinpyrazone Glucuronide, encoded by 765058.3.344_58.peg.
- Sulfinpyrazone Sulfone Glucuronide [extracellular space] -> Sulfinpyrazone Sulfone Glucuronide [cytosol]. transport of D-Glucuronate Sulfinpyrazone Sulfone Glucuronide, encoded by 765058.3.344_58.peg.
- Sulfinpyrazone Sulfone [cytosol] -> Sulfinpyrazone Sulfone [extracellular space]. beta-glucuronidase reaction product export Sulfinpyrazone Sulfone, no gene assigned.
- Sulfinpyrazone [cytosol] -> Sulfinpyrazone [extracellular space]. beta-glucuronidase reaction product export Sulfinpyrazone, no gene assigned.
- Sitagliptin M3 (Ether Glucuronide Conjugate Of A Hydroxylated Derivative) [extracellular space] -> Sitagliptin M3 (Ether Glucuronide Conjugate Of A Hydroxylated Derivative) [cytosol]. transport of D-Glucuronate Sitagliptin M3 (Ether Glucuronide Conjugate Of A Hydroxylated Derivative), encoded by 765058.3.344_58.peg.
- Sitagliptin M4 (N-Carbomyl Glucuronide Conjugate) [extracellular space] -> Sitagliptin M4 (N-Carbomyl Glucuronide Conjugate) [cytosol]. transport of D-Glucuronate Sitagliptin M4 (N-Carbomyl Glucuronide Conjugate), encoded by 765058.3.344_58.peg.
- Sitagliptin [cytosol] -> Sitagliptin [extracellular space]. beta-glucuronidase reaction product export Sitagliptin, no gene assigned.
- H+ [extracellular space] + Succinate [extracellular space] <-> H+ [cytosol] + Succinate [cytosol]. succinate transport via proton symport, no gene assigned.
- Phosphoenolpyruvate [cytosol] + Sucrose [extracellular space] -> Pyruvate [cytosol] + Sucrose 6-phosphate [cytosol]. sucrose transport via PEP:Pyr PTS (EC 2.7.1.69), encoded by unknown genes and HMPREF9338_RS03720 and unknown gene.
- S-4-Hydroxywarfarin Glucuronate [extracellular space] -> S-4-Hydroxywarfarin Glucuronate [cytosol]. transport of D-Glucuronate S-4-Hydroxywarfarin Glucuronate, encoded by 765058.3.344_58.peg.
- S-4-Hydroxywarfarin [cytosol] -> S-4-Hydroxywarfarin [extracellular space]. beta-glucuronidase reaction product export S-4-Hydroxywarfarin, no gene assigned.
- S-6-Hydroxywarfarin Glucuronate [extracellular space] -> S-6-Hydroxywarfarin Glucuronate [cytosol]. transport of D-Glucuronate S-6-Hydroxywarfarin Glucuronate, encoded by 765058.3.344_58.peg.
- S-6-Hydroxywarfarin [cytosol] -> S-6-Hydroxywarfarin [extracellular space]. beta-glucuronidase reaction product export S-6-Hydroxywarfarin, no gene assigned.
- N-(2-Methyl-3-Chlorophenyl)-Anthranilic Acid [extracellular space] -> N-(2-Methyl-3-Chlorophenyl)-Anthranilic Acid [cytosol]. transport of D-Glucuronate N-(2-Methyl-3-Chlorophenyl)-Anthranilic Acid, encoded by 765058.3.344_58.peg.
- Troglitazone Glucuronide [extracellular space] -> Troglitazone Glucuronide [cytosol]. transport of D-Glucuronate Troglitazone Glucuronide, encoded by 765058.3.344_58.peg.
- Troglitazone [cytosol] -> Troglitazone [extracellular space]. beta-glucuronidase reaction product export Troglitazone, no gene assigned.
- H+ [cytosol] + Thiamin [extracellular space] <-> H+ [extracellular space] + Thiamin [cytosol]. Thiamine Transport in via Proton Antiport, encoded by HMPREF9338_RS01110 or HMPREF9338_RS07815.
- thiomethyl-sulphoxide-conjugate-acetaminophen [cytosol] -> thiomethyl-sulphoxide-conjugate-acetaminophen [extracellular space]. beta-glucuronidase reaction product export thiomethyl-sulphoxide-conjugate-acetaminophen, no gene assigned.
- Tolfenamic Acid 1A [cytosol] -> Tolfenamic Acid 1A [extracellular space]. beta-glucuronidase reaction product export Tolfenamic Acid 1A, no gene assigned.
- Tolfenamic Acid 1B [cytosol] -> Tolfenamic Acid 1B [extracellular space]. beta-glucuronidase reaction product export Tolfenamic Acid 1B, no gene assigned.
- Tolfenamic Acid 1X [cytosol] -> Tolfenamic Acid 1X [extracellular space]. beta-glucuronidase reaction product export Tolfenamic Acid 1X, no gene assigned.
- Tolfenamic Acid 2A [cytosol] -> Tolfenamic Acid 2A [extracellular space]. beta-glucuronidase reaction product export Tolfenamic Acid 2A, no gene assigned.
- Tolfenamic Acid 2 [cytosol] -> Tolfenamic Acid 2 [extracellular space]. beta-glucuronidase reaction product export Tolfenamic Acid 2, no gene assigned.
- Tolfenamic Acid 3 [cytosol] -> Tolfenamic Acid 3 [extracellular space]. beta-glucuronidase reaction product export Tolfenamic Acid 3, no gene assigned.
- Tolfenamic Acid 4 [cytosol] -> Tolfenamic Acid 4 [extracellular space]. beta-glucuronidase reaction product export Tolfenamic Acid 4, no gene assigned.
- N-(2-Hydroxymethyl-3-Chlorophenyl)-Anthranilic Acid [extracellular space] -> N-(2-Hydroxymethyl-3-Chlorophenyl)-Anthranilic Acid [cytosol]. transport of D-Glucuronate N-(2-Hydroxymethyl-3-Chlorophenyl)-Anthranilic Acid, encoded by 765058.3.344_58.peg.
- N-(2-Hydroxymethyl-3-Chloro-4-Hydroxyphenyl)-Anthranilic Acid [extracellular space] -> N-(2-Hydroxymethyl-3-Chloro-4-Hydroxyphenyl)-Anthranilic Acid [cytosol]. transport of D-Glucuronate N-(2-Hydroxymethyl-3-Chloro-4-Hydroxyphenyl)-Anthranilic Acid, encoded by 765058.3.344_58.peg.
- N-(2-Formyl-3-Chlorophenyl) Anthranilic Acid [extracellular space] -> N-(2-Formyl-3-Chlorophenyl) Anthranilic Acid [cytosol]. transport of D-Glucuronate N-(2-Formyl-3-Chlorophenyl) Anthranilic Acid, encoded by 765058.3.344_58.peg.
- Tolfenamic Acid M4A [extracellular space] -> Tolfenamic Acid M4A [cytosol]. transport of D-Glucuronate Tolfenamic Acid M4A, encoded by 765058.3.344_58.peg.
- N-(2-Methyl-3- Chloro-4-Hydroxyphenyl)-Anthranilic Acid [extracellular space] -> N-(2-Methyl-3- Chloro-4-Hydroxyphenyl)-Anthranilic Acid [cytosol]. transport of D-Glucuronate N-(2-Methyl-3- Chloro-4-Hydroxyphenyl)-Anthranilic Acid, encoded by 765058.3.344_58.peg.
- Tolfenamic Acid M5A [extracellular space] -> Tolfenamic Acid M5A [cytosol]. transport of D-Glucuronate Tolfenamic Acid M5A, encoded by 765058.3.344_58.peg.
- Tolfenamic Acid M5B [extracellular space] -> Tolfenamic Acid M5B [cytosol]. transport of D-Glucuronate Tolfenamic Acid M5B, encoded by 765058.3.344_58.peg.
- N-(2-Carboxy-3-Chlorophenyl)-Anthranilic Acid [extracellular space] -> N-(2-Carboxy-3-Chlorophenyl)-Anthranilic Acid [cytosol]. transport of D-Glucuronate N-(2-Carboxy-3-Chlorophenyl)-Anthranilic Acid, encoded by 765058.3.344_58.peg.
- N-(2-Methyl-3-Chloro-4-Metoxyphenyl)-Anthranilic Acid [extracellular space] -> N-(2-Methyl-3-Chloro-4-Metoxyphenyl)-Anthranilic Acid [cytosol]. transport of D-Glucuronate N-(2-Methyl-3-Chloro-4-Metoxyphenyl)-Anthranilic Acid, encoded by 765058.3.344_58.peg.
- Tolfenamic Acid [cytosol] -> Tolfenamic Acid [extracellular space]. beta-glucuronidase reaction product export Tolfenamic Acid, no gene assigned.
- Telmisartan Glucuronide [extracellular space] -> Telmisartan Glucuronide [cytosol]. transport of D-Glucuronate Telmisartan Glucuronide, encoded by 765058.3.344_58.peg.
- Telmisartan [cytosol] -> Telmisartan [extracellular space]. beta-glucuronidase reaction product export Telmisartan, no gene assigned.
- thiomethyl-conjugate-acetaminophen [cytosol] -> thiomethyl-conjugate-acetaminophen [extracellular space]. beta-glucuronidase reaction product export thiomethyl-conjugate-acetaminophen, no gene assigned.
- Tolcapone N-Acetyl Amino Glucuronide [extracellular space] -> Tolcapone N-Acetyl Amino Glucuronide [cytosol]. transport of D-Glucuronate Tolcapone N-Acetyl Amino Glucuronide, encoded by 765058.3.344_58.peg.
- Tolcapone N-Acetyl Amino Metabolite [cytosol] -> Tolcapone N-Acetyl Amino Metabolite [extracellular space]. beta-glucuronidase reaction product export Tolcapone N-Acetyl Amino Metabolite, no gene assigned.
- Tolcapone Amine Glucuronide [extracellular space] -> Tolcapone Amine Glucuronide [cytosol]. transport of D-Glucuronate Tolcapone Amine Glucuronide, encoded by 765058.3.344_58.peg.
- Tolcapone Amine Derivative [cytosol] -> Tolcapone Amine Derivative [extracellular space]. beta-glucuronidase reaction product export Tolcapone Amine Derivative, no gene assigned.
- Tolcapone 3-Beta-D-Glucuronide [extracellular space] -> Tolcapone 3-Beta-D-Glucuronide [cytosol]. transport of D-Glucuronate Tolcapone 3-Beta-D-Glucuronide, encoded by 765058.3.344_58.peg.
- Tolcapone [cytosol] -> Tolcapone [extracellular space]. beta-glucuronidase reaction product export Tolcapone?è, no gene assigned.
- Tempol Hydroxylamine [cytosol] -> Tempol Hydroxylamine [extracellular space]. beta-glucuronidase reaction product export Tempol Hydroxylamine, no gene assigned.
- Tempol 1-O-Glucuronide And 4-O-Glucoside [extracellular space] -> Tempol 1-O-Glucuronide And 4-O-Glucoside [cytosol]. transport of D-Glucuronate Tempol 1-O-Glucuronide And 4-O-Glucoside, encoded by 765058.3.344_58.peg.
- Tempol 4-O-Glucuronide [extracellular space] -> Tempol 4-O-Glucuronide [cytosol]. transport of D-Glucuronate Tempol 4-O-Glucuronide, encoded by 765058.3.344_58.peg.
- Tempol 4-O-Glucoside [cytosol] -> Tempol 4-O-Glucoside [extracellular space]. beta-glucuronidase reaction product export Tempol 4-O-Glucoside, no gene assigned.
- Phosphoenolpyruvate [cytosol] + Trehalose [extracellular space] -> Pyruvate [cytosol] + alpha,alpha-Trehalose 6-phosphate [cytosol]. trehalose transport via PEP:Pyr PTS (EC 2.7.1.69), encoded by unknown genes and HMPREF9338_RS03720.
- H+ [extracellular space] + L-tryptophan [extracellular space] <-> H+ [cytosol] + L-tryptophan [cytosol]. L-tryptophan reversible transport via proton symport, encoded by 765058.3.2049_17.peg or 765058.3.47_17.peg.
- thiomethyl-sulphoxide-acetaminophen-glucuronide [extracellular space] -> thiomethyl-sulphoxide-acetaminophen-glucuronide [cytosol]. transport of D-Glucuronate thiomethyl-sulphoxide-acetaminophen-glucuronide, encoded by 765058.3.344_58.peg.
- H+ [extracellular space] + L-tyrosine [extracellular space] <-> H+ [cytosol] + L-tyrosine [cytosol]. L-tyrosine reversible transport via proton symport, encoded by 765058.3.2049_17.peg or 765058.3.47_17.peg.
- H+ [extracellular space] + uracil [extracellular space] <-> H+ [cytosol] + uracil [cytosol]. uracil transport in via proton symport reversible, encoded by (HMPREF9338_RS07815 or HMPREF9338_RS01110) or HMPREF9338_RS04570.
- H+ [extracellular space] + L-valine [extracellular space] <-> H+ [cytosol] + L-valine [cytosol]. L-valine reversible transport via proton symport, encoded by HMPREF9338_RS00180.
- Sodium [extracellular space] + L-valine [extracellular space] -> Sodium [cytosol] + L-valine [cytosol]. L-Valine Transport in via Sodium Symport, encoded by 765058.3.37_27.peg.
- 16-Glucuronide-estriol [extracellular space] -> 16-Glucuronide-estriol [cytosol]. Transport of estriol-16-glucuronide, encoded by 765058.3.344_58.peg.
- Riboflavin [extracellular space] <-> Riboflavin [cytosol]. Postulated Transport Reaction, encoded by 765058.3.1267.peg.
- L-arginine [extracellular space] + Ornithine [cytosol] <-> L-arginine [cytosol] + Ornithine [extracellular space]. Y+Lat2 Utilized Transport, encoded by 765058.3.1559.peg or 765058.3.1994.peg.
- Chloride [extracellular space] <-> Chloride [cytosol]. Major Facilitator(MFS) TCDB:2.A.1.14.6, encoded by HMPREF9338_RS01340 or WP_002519839.1 or WP_002519742.1 or HMPREF9338_RS02180.
- H+ [extracellular space] + L-serine [extracellular space] -> H+ [cytosol] + L-serine [cytosol]. Major Facilitator (Mfs) Tcdb:2.A.18.8.1, no gene assigned.
- L-serine [extracellular space] <-> L-serine [cytosol]. Major Facilitator (Mfs) Tcdb:2.A.1.44.1, encoded by 765058.3.635_12.peg or 765058.3.636_12.peg.
- ATP [cytosol] + Cu2+ [extracellular space] + H2O [cytosol] -> ADP [cytosol] + Cu2+ [cytosol] + H+ [cytosol] + phosphate [cytosol]. Copper transport via ABC system (EC 3.6.3.4), encoded by HMPREF9338_RS01280 or HMPREF9338_RS08160.
- ATP [cytosol] + Cu2+ [cytosol] + H2O [cytosol] -> ADP [cytosol] + Cu2+ [extracellular space] + H+ [cytosol] + phosphate [cytosol]. Copper export via ATPase (EC 3.6.3, 3.6.3.4), encoded by HMPREF9338_RS01280 or HMPREF9338_RS08160.
- Hesperetin 3-O-Glucuronide (Aglycone Of Hesperidin) [extracellular space] -> Hesperetin 3-O-Glucuronide (Aglycone Of Hesperidin) [cytosol]. transport of D-Glucuronate Hesperetin 3-O-Glucuronide (Aglycone Of Hesperidin), encoded by 765058.3.344_58.peg.
- Hesperetin 3-O-Glucuronide (Aglycone Of Hesperidin) [cytosol] -> Hesperetin 3-O-Glucuronide (Aglycone Of Hesperidin) [extracellular space]. beta-glucuronidase reaction product export Hesperetin 3-O-Glucuronide (Aglycone Of Hesperidin), no gene assigned.
- Hesperetin 7-O-Glucuronide (Aglycone Of Hesperidin) [extracellular space] -> Hesperetin 7-O-Glucuronide (Aglycone Of Hesperidin) [cytosol]. transport of D-Glucuronate Hesperetin 7-O-Glucuronide (Aglycone Of Hesperidin), encoded by 765058.3.344_58.peg.
- Hesperetin 7-O-Glucuronide (Aglycone Of Hesperidin) [cytosol] -> Hesperetin 7-O-Glucuronide (Aglycone Of Hesperidin) [extracellular space]. beta-glucuronidase reaction product export Hesperetin 7-O-Glucuronide (Aglycone Of Hesperidin), no gene assigned.
- ATP [cytosol] + H2O [cytosol] + magnesium [extracellular space] -> ADP [cytosol] + H+ [cytosol] + magnesium [cytosol] + phosphate [cytosol]. magnesium transport via ABC system (EC 3.6.3.2), no gene assigned.
- magnesium [cytosol] <-> magnesium [extracellular space]. magnesium transport in/out via permease (no H+), encoded by (WP_002515179.1 or WP_002516543.1) or HMPREF9338_RS12040.
- ATP [cytosol] + H2O [cytosol] + D-ribose [cytosol] -> ADP [cytosol] + H+ [cytosol] + phosphate [cytosol] + D-ribose [extracellular space]. D-ribose transport out via ABC system, encoded by HMPREF9338_RS01870 and HMPREF9338_RS01860 and HMPREF9338_RS01880 and HMPREF9338_RS01865.
- ATP [cytosol] + H2O [cytosol] + D-ribose [extracellular space] -> ADP [cytosol] + H+ [cytosol] + phosphate [cytosol] + D-ribose [cytosol]. D-ribose transport via ABC system (EC 3.6.3.17), encoded by HMPREF9338_RS01870 and HMPREF9338_RS01860 and HMPREF9338_RS01880 and HMPREF9338_RS01865.
- N-(2-Methyl-3-Chloro-5-Hydroxyphenyl)-Anthranilic Acid [extracellular space] -> N-(2-Methyl-3-Chloro-5-Hydroxyphenyl)-Anthranilic Acid [cytosol]. transport of D-Glucuronate N-(2-Methyl-3-Chloro-5-Hydroxyphenyl)-Anthranilic Acid, encoded by 765058.3.344_58.peg.
- N-(2-Methyl-3-Chloro-5-Hydroxyphenyl)-Anthranilic Acid [cytosol] -> N-(2-Methyl-3-Chloro-5-Hydroxyphenyl)-Anthranilic Acid [extracellular space]. beta-glucuronidase reaction product export N-(2-Methyl-3-Chloro-5-Hydroxyphenyl)-Anthranilic Acid, no gene assigned.